# De Novo Triacylglycerol Biosynthesis TG(18:1(11Z)/22:1(13Z)/20:3(5Z,8Z,11Z)) (SMP0154842)

Organism: Bos taurus
Category: Metabolite Pathway / Metabolic
Propagated by homology from SMP0021888

## Reactions among these elements
1. Dihydroxyacetone phosphate + NADH => Glycerol 3-phosphate + NAD; catalysed by Glycerol-3-phosphate dehydrogenase [NAD(+)], cytoplasmic (GPD1)
2. cis-Vaccenoyl-CoA + Glycerol 3-phosphate => Coenzyme A + LysoPA(18:1(11Z)/0:0); catalysed by Glycerol-3-phosphate acyltransferase (GNPAT), glycerol-3-phosphate acyltransferase
3. LysoPA(18:1(11Z)/0:0) + Erucoyl-CoA => Coenzyme A + PA(18:1(11Z)/22:1(13Z)); catalysed by 1-Acyl-sn-glycerol-3-phosphate acyltransferase (AGPAT1)
4. PA(18:1(11Z)/22:1(13Z)) + Water => DG(18:1(11Z)/22:1(13Z)/0:0) + Phosphate; catalysed by Phosphatidate phosphatase
5. DG(18:1(11Z)/22:1(13Z)/0:0) + Meadoyl-CoA => TG(18:1(11Z)/22:1(13Z)/20:3(5Z,8Z,11Z)) + Coenzyme A; catalysed by Diacylglycerol O-acyltransferase

## Proteins
Glycerol-3-phosphate dehydrogenase [NAD(+)], cytoplasmic (GPD1, Q5EA88)

## Metabolites
cis-Vaccenoyl-CoA; Coenzyme A; DG(18:1(11Z)/22:1(13Z)/0:0); Dihydroxyacetone phosphate; Erucoyl-CoA; Glycerol 3-phosphate; Hydrogen Ion; LysoPA(18:1(11Z)/0:0); Meadoyl-CoA; NAD; NADH; PA(18:1(11Z)/22:1(13Z)); Phosphate; TG(18:1(11Z)/22:1(13Z)/20:3(5Z,8Z,11Z)); Water

## Summary
A triglyceride (TG, triacylglycerol, TAG, or triacylglyceride) is an ester derived from glycerol and three fatty acids. Triglycerides are the main constituents of body fat in humans and other animals, as well as vegetable fat. They are also present in the blood to enable the bidirectional transference of adipose fat and blood glucose from the liver, and are a major component of human skin oils. (Wikipedia) De novo biosynthesis of triglycerides is also known as the phosphatidic acid pathway, and it is mainly associated with the liver and adipose tissue. All membrane-localized enzymes are coloured dark green in the image. First, dihydroxyacetone phosphate (or glycerone phosphate) from glycolysis is used by the cytosolic enzyme glycerol-3-phosphate dehydrogenase [NAD(+)] to synthesize sn-glycerol 3-phosphate. Second, the mitochondrial outer membrane enzyme glycerol-3-phosphate acyltransferase esterifies an acyl-group to the sn-1 position of sn-glycerol 3-phosphate to form 1-acyl-sn-glycerol 3-phosphate (lysophosphatidic acid or LPA). The next three steps are localized to the endoplasmic reticulum membrane. The enzyme 1-acyl-sn-glycerol-3-phosphate acyltransferase converts LPA into phosphatidic acid (1,2-diacyl-sn-glycerol 3-phosphate) by esterifying an acyl-group to the sn-2 position of the glycerol backbone. Next, magnesium-dependent phosphatidate phosphatase catalyzes the conversion of phosphatidic acid into diacylglycerol. Last, the enzyme diacylglycerol O-acyltransferase synthesizes triacylglycerol from diacylglycerol and a fatty acyl-CoA.

## References
PMID 16305752, PMID 16276094, PMID 11860120, PMID 19393038, PMID 11827942, PMID 12077321